Biosynthesis of nucleotide sugars - Francisella persica
KEGG pathway fper01250
Organism: Francisella persica (Prokaryotes > Bacteria > other Gammaproteobacteria > Francisella)
Derived from the reference map by orthology, which does not show that the pathway is active here.
Class: Pathway map

UDP-MurNAc biosynthesis, Fru-6P => UDP-MurNAc (module M00995, complete in this genome)
(1) D-Fructose 6-phosphate => D-Glucosamine 6-phosphate. L-Glutamine + D-Fructose 6-phosphate <=> L-Glutamate + D-Glucosamine 6-phosphate (R00768, EC 2.6.1.16). Catalysed by glutamine---fructose-6-phosphate transaminase (isomerizing): ACH24_01415.
(2) D-Glucosamine 6-phosphate => alpha-D-Glucosamine 1-phosphate. alpha-D-Glucosamine 1-phosphate <=> D-Glucosamine 6-phosphate (R02060, EC 5.4.2.10). Catalysed by phosphoglucosamine mutase: glmM (ACH24_06745).
(3) alpha-D-Glucosamine 1-phosphate => N-Acetyl-alpha-D-glucosamine 1-phosphate. Acetyl-CoA + alpha-D-Glucosamine 1-phosphate <=> CoA + N-Acetyl-alpha-D-glucosamine 1-phosphate (R05332, EC 2.3.1.157). Catalysed by bifunctional UDP-N-acetylglucosamine pyrophosphorylase / glucosamine-1-phosphate N-acetyltransferase: glmU (ACH24_01410).
(4) N-Acetyl-alpha-D-glucosamine 1-phosphate => UDP-N-acetyl-alpha-D-glucosamine. UTP + N-Acetyl-alpha-D-glucosamine 1-phosphate <=> Diphosphate + UDP-N-acetyl-alpha-D-glucosamine (R00416, EC 2.7.7.23). Catalysed by bifunctional UDP-N-acetylglucosamine pyrophosphorylase / glucosamine-1-phosphate N-acetyltransferase: glmU.
(5) UDP-N-acetyl-alpha-D-glucosamine => UDP-N-acetyl-3-(1-carboxyvinyl)-D-glucosamine. Phosphoenolpyruvate + UDP-N-acetyl-alpha-D-glucosamine <=> UDP-N-acetyl-3-(1-carboxyvinyl)-D-glucosamine + Orthophosphate (R00660, EC 2.5.1.7). Catalysed by UDP-N-acetylglucosamine 1-carboxyvinyltransferase: ACH24_04565.
(6) UDP-N-acetyl-3-(1-carboxyvinyl)-D-glucosamine => UDP-N-acetylmuramate. UDP-N-acetylmuramate + NAD+ <=> UDP-N-acetyl-3-(1-carboxyvinyl)-D-glucosamine + NADH + H+ (R03191, EC 1.3.1.98). Catalysed by UDP-N-acetylmuramate dehydrogenase: murB (ACH24_04560). Alternatively: UDP-N-acetylmuramate + NADP+ <=> UDP-N-acetyl-3-(1-carboxyvinyl)-D-glucosamine + NADPH + H+ (R03192, EC 1.3.1.98). Catalysed by UDP-N-acetylmuramate dehydrogenase: murB.

CMP-KDO biosynthesis, ribulose-5P => CMP-KDO (module M00063, complete in this genome)
(1) D-Ribulose 5-phosphate => D-Arabinose 5-phosphate. D-Arabinose 5-phosphate <=> D-Ribulose 5-phosphate (R01530, EC 5.3.1.13). Catalysed by arabinose-5-phosphate isomerase: ACH24_04115.
(2) D-Arabinose 5-phosphate => 3-Deoxy-D-manno-octulosonate 8-phosphate. 3-Deoxy-D-manno-octulosonate 8-phosphate + Orthophosphate <=> Phosphoenolpyruvate + D-Arabinose 5-phosphate + H2O (R03254, EC 2.5.1.55). Catalysed by 2-dehydro-3-deoxyphosphooctonate aldolase (KDO 8-P synthase): ACH24_01920.
(3) 3-Deoxy-D-manno-octulosonate 8-phosphate => 3-Deoxy-D-manno-octulosonate. 3-Deoxy-D-manno-octulosonate 8-phosphate + H2O <=> 3-Deoxy-D-manno-octulosonate + Orthophosphate (R03350, EC 3.1.3.45). Catalysed by 3-deoxy-D-manno-octulosonate 8-phosphate phosphatase (KDO 8-P phosphatase): ACH24_02440.
(4) 3-Deoxy-D-manno-octulosonate => CMP-3-deoxy-D-manno-octulosonate. CTP + 3-Deoxy-D-manno-octulosonate <=> Diphosphate + CMP-3-deoxy-D-manno-octulosonate (R03351, EC 2.7.7.38). Catalysed by 3-deoxy-manno-octulosonate cytidylyltransferase (CMP-KDO synthetase): ACH24_02325.

dTDP-L-Rha biosynthesis, Glc-1P => dTDP-L-Rha (module M00793, complete in this genome)
(1) D-Glucose 1-phosphate => dTDP-glucose. dTTP + D-Glucose 1-phosphate <=> Diphosphate + dTDP-glucose (R02328, EC 2.7.7.24). Catalysed by glucose-1-phosphate thymidylyltransferase: ACH24_00805.
(2) dTDP-glucose => dTDP-4-oxo-6-deoxy-D-glucose. dTDP-glucose <=> dTDP-4-oxo-6-deoxy-D-glucose + H2O (R06513, EC 4.2.1.46). Catalysed by dTDP-glucose 4,6-dehydratase: ACH24_00820.
(3) dTDP-4-oxo-6-deoxy-D-glucose <=> dTDP-4-dehydro-beta-L-rhamnose (R06514, EC 5.1.3.13). Catalysed by dTDP-4-dehydrorhamnose 3,5-epimerase: ACH24_00810.
(4) dTDP-4-dehydro-beta-L-rhamnose => dTDP-L-rhamnose. dTDP-L-rhamnose + NADP+ <=> dTDP-4-dehydro-beta-L-rhamnose + NADPH + H+ (R02777, EC 1.1.1.133). Catalysed by dTDP-4-dehydrorhamnose reductase: ACH24_00815.

UDP-Glc biosynthesis, Glc => UDP-Glc (module M00549, complete in this genome)
(1) alpha-D-Glucose => alpha-D-Glucose 6-phosphate. ATP + alpha-D-Glucose <=> ADP + alpha-D-Glucose 6-phosphate (R01786, EC 2.7.1.2). Catalysed by glucokinase: ACH24_04525.
(2) alpha-D-Glucose 6-phosphate => D-Glucose 1-phosphate. D-Glucose 1-phosphate <=> alpha-D-Glucose 6-phosphate (R00959, EC 5.4.2.2). Catalysed by phosphoglucomutase: ACH24_01535.
(3) D-Glucose 1-phosphate => UDP-glucose. UTP + D-Glucose 1-phosphate <=> Diphosphate + UDP-glucose (R00289, EC 2.7.7.9). Catalysed by UTP--glucose-1-phosphate uridylyltransferase: ACH24_02385.

GDP-Man biosynthesis, Fru-6P => GDP-Man (module M01000, complete in this genome)
(1) D-Fructose 6-phosphate <=> D-Mannose 6-phosphate. D-Mannose 6-phosphate <=> D-Fructose 6-phosphate (R00772, EC 5.3.1.8). Catalysed by mannose-6-phosphate isomerase: ACH24_04755.
(2) D-Mannose 6-phosphate <=> D-Mannose 1-phosphate (R01818, EC 5.4.2.8). Catalysed by phosphomannomutase: ACH24_00930.
(3) D-Mannose 1-phosphate => GDP-mannose. GTP + D-Mannose 1-phosphate <=> Diphosphate + GDP-mannose (R00885, EC 2.7.7.13). Catalysed by mannose-1-phosphate guanylyltransferase: ACH24_00790.

GDP-L-Fuc biosynthesis, GDP-Man => GDP-L-Fuc (module M01016, complete in this genome)
(1) GDP-mannose => GDP-4-dehydro-6-deoxy-D-mannose. GDP-mannose <=> GDP-4-dehydro-6-deoxy-D-mannose + H2O (R00888, EC 4.2.1.47). Catalysed by GDPmannose 4,6-dehydratase: ACH24_00795.
(2) GDP-4-dehydro-6-deoxy-D-mannose => GDP-L-fucose. GDP-L-fucose + NADP+ <=> GDP-4-dehydro-6-deoxy-D-mannose + NADPH + H+ (R05692, EC 1.1.1.271). Catalysed by GDP-L-fucose synthase: ACH24_00800.

CMP-Pse5Ac7Ac biosynthesis, UDP-GlcNAc => CMP-Pse5Ac7Ac (module M01007, partly present)
(1) UDP-N-acetyl-alpha-D-glucosamine => UDP-2-acetamido-2,6-dideoxy-beta-L-arabino-hexos-4-ulose. UDP-N-acetyl-alpha-D-glucosamine <=> UDP-2-acetamido-2,6-dideoxy-beta-L-arabino-hexos-4-ulose + H2O (R09697, EC 4.2.1.115). Catalysed by UDP-N-acetylglucosamine 4,6-dehydratase: ACH24_00825.
(2) UDP-2-acetamido-2,6-dideoxy-beta-L-arabino-hexos-4-ulose => UDP-4-amino-4,6-dideoxy-N-acetyl-beta-L-altrosamine. Reaction R09825. No gene is listed for this step.
(3) UDP-4-amino-4,6-dideoxy-N-acetyl-beta-L-altrosamine => UDP-2,4-bis(acetamido)-2,4,6-trideoxy-beta-L-altropyranose. Reaction R09842. No gene is listed for this step.
(4) UDP-2,4-bis(acetamido)-2,4,6-trideoxy-beta-L-altropyranose => 2,4-Bis(acetamido)-2,4,6-trideoxy-beta-L-altropyranose. Reaction R09834. No gene is listed for this step.
(5) 2,4-Bis(acetamido)-2,4,6-trideoxy-beta-L-altropyranose => Pseudaminic acid. 2,4-Bis(acetamido)-2,4,6-trideoxy-beta-L-altropyranose + Phosphoenolpyruvate + H2O <=> Pseudaminic acid + Orthophosphate (R09841, EC 2.5.1.97). Catalysed by pseudaminic acid synthase: ACH24_00845.
(6) Pseudaminic acid => CMP-pseudaminic acid. Pseudaminic acid + CTP <=> CMP-pseudaminic acid + Diphosphate (R09843, EC 2.7.7.81). Catalysed by pseudaminic acid cytidylyltransferase: ACH24_00835.

Further reactions
UDP-N-acetyl-alpha-D-glucosamine => UDP-2-acetamido-4-dehydro-2,6-dideoxyglucose. UDP-N-acetyl-alpha-D-glucosamine <=> UDP-2-acetamido-4-dehydro-2,6-dideoxyglucose + H2O (R10266, EC 4.2.1.135). Catalysed by UDP-N-acetylglucosamine 4,6-dehydratase: ACH24_00765.
Sedoheptulose 7-phosphate <=> D-glycero-beta-D-manno-Heptose 7-phosphate (R05645, EC 5.3.1.28). Catalysed by D-sedoheptulose 7-phosphate isomerase: ACH24_05935.
Sedoheptulose 7-phosphate <=> D-glycero-alpha-D-manno-Heptose 7-phosphate (R09769, EC 5.3.1.28). Catalysed by D-sedoheptulose 7-phosphate isomerase: ACH24_05935.
1,6-Anhydro-N-acetyl-beta-muramate => N-Acetylmuramic acid 6-phosphate. ATP + 1,6-Anhydro-N-acetyl-beta-muramate + H2O <=> ADP + N-Acetylmuramic acid 6-phosphate (R12755, EC 2.7.1.170). Catalysed by anhydro-N-acetylmuramic acid kinase: ACH24_01270.
UDP-glucose <=> UDP-alpha-D-galactose (R00291, EC 5.1.3.2). Catalysed by UDP-glucose 4-epimerase: ACH24_04100.
D-Glucose 1-phosphate => ADP-glucose. ATP + D-Glucose 1-phosphate <=> Diphosphate + ADP-glucose (R00948, EC 2.7.7.27). Catalysed by glucose-1-phosphate adenylyltransferase: glgC (ACH24_01540).
alpha-D-Glucose 6-phosphate <=> D-Fructose 6-phosphate (R13199, EC 5.3.1.9). Catalysed by glucose-6-phosphate isomerase: pgi (ACH24_03050).
D-Fructose => D-Fructose 6-phosphate. ATP + D-Fructose <=> ADP + D-Fructose 6-phosphate (R00760, EC 2.7.1.4). Catalysed by fructokinase: ACH24_03130.

Modules complete in this genome
CMP-KDO biosynthesis, ribulose-5P => CMP-KDO (M00063)
UDP-Glc biosynthesis, Glc => UDP-Glc (M00549)
dTDP-L-Rha biosynthesis, Glc-1P => dTDP-L-Rha (M00793)
UDP-GlcNAc biosynthesis, prokaryotes, Fru-6P => UDP-GlcNAc (M00909)
UDP-MurNAc biosynthesis, Fru-6P => UDP-MurNAc (M00995)
GDP-L-Fuc biosynthesis, GDP-Man => GDP-L-Fuc (M01016)
GDP-Man biosynthesis, Fru-6P => GDP-Man (M01000)
